# Carbapenem biosynthesis - Amycolatopsis sp. FBCC-B4732
KEGG pathway aprt00332
Organism: Amycolatopsis sp. FBCC-B4732 (Prokaryotes > Bacteria > Actinomycetota > Amycolatopsis)
Derived from the reference map by orthology, which does not show that the pathway is active here.
Only part of this genome's gene assignments is listed here.
Class: Metabolism > Biosynthesis of other secondary metabolites

[Reactions]
- L-Glutamate => L-Glutamyl 5-phosphate. ATP + L-Glutamate <=> ADP + L-Glutamyl 5-phosphate (R00239, EC 2.7.2.11). Catalysed by glutamate 5-kinase: proB (MUY14_03445).
